(-)-dehydrodiconiferyl alcohol degradation in an organism or community that the file does not name
Subsystem of AC (cumbof/muODE), a genome-scale metabolic model of an organism or community that the file does not name. It holds 5 reactions and 2 genes.

reaction | equation | compartment | EC | gene rule | PMID
Benzaldehyde:NAD+ oxidoreductase | H2O + NAD + Benzaldehyde <-> 2 H+ + NADH + Benzoate | cytosol | 1.2.1.28 | CP102254_1_1737 | -
Gentisate aldehyde:NAD+ oxidoreductase | H2O + NAD + Gentisate aldehyde <-> 2 H+ + NADH + Gentisate | cytosol | 1.2.1.29 | - | -
4-Hydroxyphenylacetaldehyde:NAD+ oxidoreductase | H2O + NAD + 4-Hydroxyphenylacetaldehyde <-> 2 H+ + NADH + 4-Hydroxyphenylacetate | cytosol | 1.2.1.29 | - | -
3,4-Dihydroxyphenylacetaldehyde:NAD+ oxidoreductase | H2O + NAD + Protocatechuatealdehyde <-> 2 H+ + NADH + Homoprotocatechuate | cytosol | 1.2.1.3 | CP102254_1_1737 or CP102254_1_1809 | -
p-cumic aldehyde:NAD+ oxidoreductase | H2O + NAD + Cuminaldehyde <-> 2 H+ + NADH + p-Cumate | cytosol | 1.2.1.29 | - | -

Genes: CP102254_1_1737, CP102254_1_1809